One subsystem of AUG15_reduced_model_CF_WT_P6_Bio143 (LewisLabUCSD/iCHO3K), a genome-scale metabolic model of an organism or community that the file does not name: 59 reactions and 36 genes.

1. 7-glutamyl-10FTHF transport, lysosomal
   10-formyltetrahydrofolate-[glu](7) [cytosol] → 10-formyltetrahydrofolate-[glu](7) [lysosome]

2. 10-Formyltetrahydrofolate lysosomal transport via diffusion
   10-formyltetrahydrofolate [cytosol] ⇌ 10-formyltetrahydrofolate [lysosome]

3. 7-glutamyl-DHF transport, lysosomal
   heptaglutamyl folate (dhf) [cytosol] → heptaglutamyl folate (dhf) [lysosome]

4. 7-glutamyl-THF transport, lysosomal
   heptaglutamyl folate (thf) [cytosol] → heptaglutamyl folate (thf) [lysosome]

5. N-acetyl-galactosamine lysosomal efflux
   n-acetyl-d-galactosamine [lysosome] → n-acetyl-d-galactosamine [cytosol]

6. N-acetyl-glucosamine lysosomal efflux
   n-acetyl-d-glucosamine [lysosome] ⇌ n-acetyl-d-glucosamine [cytosol]

7. N-acetylneuraminate transport into lysososme
   H+ [cytosol] + n-acetylneuraminate [cytosol] ⇌ H+ [lysosome] + n-acetylneuraminate [lysosome]
   Genes: Slc17a5

8. adenosine facilated transport from lysosome
   adenosine [lysosome] ⇌ adenosine [cytosol]
   Genes: Slc29a3

9. V-type ATPase, H+ transporting, lysosomal, EC 3.6.3.14
   atp c10h12n5o13p3 [cytosol] + 3 H+ [cytosol] + h2o [cytosol] → phosphate [cytosol] + adp c10h12n5o10p2 [cytosol] + 4 H+ [lysosome]
   Genes: ((Atp6v0a4 and Atp6v0b and Atp6v0c and Atp6v0e1 and Atp6v0d2) or (Atp6v0a4 and Atp6v0b and Atp6v0c and Atp6v0e1 and Atp6v0d1) or (Atp6v0b and Atp6v0c and Atp6v0e1 and Atp6v0a1 and Atp6v0d2) or (Atp6v0b and Atp6v0c and Atp6v0e1 and Atp6v0a1 and Atp6v0d1) or (Atp6v0b and Atp6v0c and Atp6v0e1 and Atp6v0a4 and Atp6v0d2) or (Atp6v0b and Atp6v0c and Atp6v0e1 and Tcirg1 and Atp6v0d1) or (Atp6v0b and Atp6v0c and Atp6v0e1 and Atp6v0d2 and Atp6v0a4) or (Atp6v0b and Atp6v0c and Atp6v0e1 and Atp6v0d1 and Atp6v0a2) or (Atp6v0b and Atp6v0c and Atp6v0e1 and Tcirg1 and Atp6v0d2) or (Atp6v0b and Atp6v0c and Atp6v0e1 and Atp6v0a4 and Atp6v0d1) or (Atp6v0b and Atp6v0c and Atp6v0e1 and Atp6v0d2 and Atp6v0a2) or (Atp6v0b and Atp6v0c and Atp6v0e1 and Atp6v0d1 and Atp6v0a4) or (Atp6v0b and Atp6v0c and Atp6v0e1 and Tcirg1 and Atp6v0d2) or (Atp6v0b and Atp6v0c and Atp6v0e1 and Tcirg1 and Atp6v0d1)) and ((Atp6v1d and Atp6v1f and Atp6v1e1 and Atp6v1c2 and Atp6v1a and Atp6v1h and Atp6v1g1 and Atp6v1b2) or (Atp6v1d and Atp6v1f and Atp6v1g3 and Atp6v1c2 and Atp6v1b1 and Atp6v1e2 and Atp6v1h and Atp6v1a) or (Atp6v1d and Atp6v1h and Atp6v1f and Atp6v1g2 and Atp6v1e2 and Atp6v1a and Atp6v1b2 and Atp6v1c1) or (Atp6v1d and Atp6v1f and Atp6v1c2 and Atp6v1g2 and Atp6v1a and Atp6v1e2 and Atp6v1h and Atp6v1b2) or (Atp6v1d and Atp6v1f and Atp6v1g2 and Atp6v1h and Atp6v1e1 and Atp6v1c1 and Atp6v1a and Atp6v1b2) or (Atp6v1d and Atp6v1h and Atp6v1f and Atp6v1g2 and Atp6v1e1 and Atp6v1a and Atp6v1c1 and Atp6v1b2) or (Atp6v1d and Atp6v1h and Atp6v1f and Atp6v1g3 and Atp6v1e1 and Atp6v1b1 and Atp6v1a and Atp6v1c1) or (Atp6v1d and Atp6v1f and Atp6v1c2 and Atp6v1e2 and Atp6v1g3 and Atp6v1h and Atp6v1a and Atp6v1b2) or (Atp6v1d and Atp6v1f and Atp6v1g3 and Atp6v1e1 and Atp6v1b1 and Atp6v1a and Atp6v1h and Atp6v1c1) or (Atp6v1d and Atp6v1f and Atp6v1h and Atp6v1e1 and Atp6v1c2 and Atp6v1g2 and Atp6v1b1 and Atp6v1a) or (Atp6v1d and Atp6v1f and Atp6v1g2 and Atp6v1c1 and Atp6v1a and Atp6v1e2 and Atp6v1h and Atp6v1b2) or (Atp6v1d and Atp6v1h and Atp6v1f and Atp6v1a and Atp6v1e2 and Atp6v1g1 and Atp6v1c1 and Atp6v1b2) or (Atp6v1d and Atp6v1h and Atp6v1f and Atp6v1g2 and Atp6v1c2 and Atp6v1b1 and Atp6v1e2 and Atp6v1a) or (Atp6v1d and Atp6v1f and Atp6v1g2 and Atp6v1b1 and Atp6v1e1 and Atp6v1c1 and Atp6v1a and Atp6v1h) or (Atp6v1d and Atp6v1f and Atp6v1e2 and Atp6v1g3 and Atp6v1h and Atp6v1a and Atp6v1b2 and Atp6v1c1) or (Atp6v1d and Atp6v1h and Atp6v1f and Atp6v1g2 and Atp6v1e2 and Atp6v1c1 and Atp6v1a and Atp6v1b2) or (Atp6v1d and Atp6v1f and Atp6v1h and Atp6v1e1 and Atp6v1b1 and Atp6v1a and Atp6v1g3 and Atp6v1c1) or (Atp6v1d and Atp6v1h and Atp6v1f and Atp6v1g2 and Atp6v1e1 and Atp6v1c1 and Atp6v1b1 and Atp6v1a) or (Atp6v1d and Atp6v1f and Atp6v1e1 and Atp6v1a and Atp6v1h and Atp6v1g3 and Atp6v1c1 and Atp6v1b2) or (Atp6v1d and Atp6v1h and Atp6v1f and Atp6v1g2 and Atp6v1b1 and Atp6v1e2 and Atp6v1c1 and Atp6v1a) or (Atp6v1d and Atp6v1f and Atp6v1g2 and Atp6v1e2 and Atp6v1h and Atp6v1a and Atp6v1b2 and Atp6v1c1) or (Atp6v1d and Atp6v1h and Atp6v1f and Atp6v1b1 and Atp6v1a and Atp6v1e2 and Atp6v1g1 and Atp6v1c1) or (Atp6v1d and Atp6v1h and Atp6v1f and Atp6v1g2 and Atp6v1b1 and Atp6v1e2 and Atp6v1c1 and Atp6v1a) or (Atp6v1d and Atp6v1f and Atp6v1g3 and Atp6v1c2 and Atp6v1b1 and Atp6v1a and Atp6v1e2 and Atp6v1h) or (Atp6v1d and Atp6v1f and Atp6v1c2 and Atp6v1b1 and Atp6v1e2 and Atp6v1g3 and Atp6v1h and Atp6v1a) or (Atp6v1d and Atp6v1f and Atp6v1g2 and Atp6v1b1 and Atp6v1h and Atp6v1e1 and Atp6v1a and Atp6v1c1) or (Atp6v1d and Atp6v1h and Atp6v1f and Atp6v1g3 and Atp6v1e1 and Atp6v1c1 and Atp6v1a and Atp6v1b2) or (Atp6v1d and Atp6v1h and Atp6v1f and Atp6v1g3 and Atp6v1e2 and Atp6v1a and Atp6v1b2 and Atp6v1c1) or (Atp6v1d and Atp6v1f and Atp6v1g3 and Atp6v1e1 and Atp6v1a and Atp6v1h and Atp6v1c1 and Atp6v1b2) or (Atp6v1d and Atp6v1h and Atp6v1f and Atp6v1b1 and Atp6v1e2 and Atp6v1g3 and Atp6v1c1 and Atp6v1a) or (Atp6v1d and Atp6v1f and Atp6v1e2 and Atp6v1g3 and Atp6v1h and Atp6v1c1 and Atp6v1a and Atp6v1b2) or (Atp6v1d and Atp6v1f and Atp6v1c2 and Atp6v1g2 and Atp6v1b1 and Atp6v1e2 and Atp6v1h and Atp6v1a) or (Atp6v1d and Atp6v1h and Atp6v1f and Atp6v1g3 and Atp6v1e1 and Atp6v1c2 and Atp6v1a and Atp6v1b2) or (Atp6v1d and Atp6v1h and Atp6v1f and Atp6v1c2 and Atp6v1a and Atp6v1e2 and Atp6v1g1 and Atp6v1b2) or (Atp6v1d and Atp6v1f and Atp6v1c1 and Atp6v1g2 and Atp6v1a and Atp6v1e2 and Atp6v1h and Atp6v1b2) or (Atp6v1d and Atp6v1f and Atp6v1g3 and Atp6v1b1 and Atp6v1e2 and Atp6v1h and Atp6v1c1 and Atp6v1a) or (Atp6v1d and Atp6v1h and Atp6v1f and Atp6v1e1 and Atp6v1g2 and Atp6v1b1 and Atp6v1a and Atp6v1c1) or (Atp6v1d and Atp6v1f and Atp6v1h and Atp6v1g3 and Atp6v1e1 and Atp6v1c2 and Atp6v1a and Atp6v1b2) or (Atp6v1d and Atp6v1h and Atp6v1f and Atp6v1e1 and Atp6v1c1 and Atp6v1a and Atp6v1g3 and Atp6v1b2) or (Atp6v1d and Atp6v1h and Atp6v1f and Atp6v1g2 and Atp6v1e2 and Atp6v1c1 and Atp6v1a and Atp6v1b2) or (Atp6v1d and Atp6v1f and Atp6v1g2 and Atp6v1h and Atp6v1e1 and Atp6v1a and Atp6v1b2 and Atp6v1c1) or (Atp6v1d and Atp6v1f and Atp6v1g2 and Atp6v1e1 and Atp6v1c1 and Atp6v1a and Atp6v1h and Atp6v1b2) or (Atp6v1d and Atp6v1f and Atp6v1g2 and Atp6v1e2 and Atp6v1h and Atp6v1a and Atp6v1b2 and Atp6v1c1) or (Atp6v1d and Atp6v1f and Atp6v1g3 and Atp6v1e1 and Atp6v1c1 and Atp6v1a and Atp6v1h and Atp6v1b2) or (Atp6v1d and Atp6v1f and Atp6v1g3 and Atp6v1e2 and Atp6v1h and Atp6v1c1 and Atp6v1a and Atp6v1b2) or (Atp6v1d and Atp6v1f and Atp6v1e1 and Atp6v1c1 and Atp6v1a and Atp6v1h and Atp6v1g1 and Atp6v1b2) or (Atp6v1d and Atp6v1f and Atp6v1g2 and Atp6v1b1 and Atp6v1h and Atp6v1e1 and Atp6v1c1 and Atp6v1a) or (Atp6v1d and Atp6v1f and Atp6v1e1 and Atp6v1c2 and Atp6v1a and Atp6v1h and Atp6v1g3 and Atp6v1b2) or (Atp6v1d and Atp6v1h and Atp6v1f and Atp6v1e1 and Atp6v1c2 and Atp6v1a and Atp6v1g1 and Atp6v1b2) or (Atp6v1d and Atp6v1f and Atp6v1g3 and Atp6v1b1 and Atp6v1e2 and Atp6v1h and Atp6v1a and Atp6v1c1) or (Atp6v1d and Atp6v1f and Atp6v1h and Atp6v1g3 and Atp6v1e1 and Atp6v1b1 and Atp6v1a and Atp6v1c1) or (Atp6v1d and Atp6v1f and Atp6v1h and Atp6v1e1 and Atp6v1a and Atp6v1g3 and Atp6v1c1 and Atp6v1b2) or (Atp6v1d and Atp6v1f and Atp6v1a and Atp6v1e2 and Atp6v1h and Atp6v1g1 and Atp6v1c1 and Atp6v1b2) or (Atp6v1d and Atp6v1f and Atp6v1g2 and Atp6v1b1 and Atp6v1e2 and Atp6v1h and Atp6v1c1 and Atp6v1a) or (Atp6v1d and Atp6v1f and Atp6v1h and Atp6v1g3 and Atp6v1e1 and Atp6v1c1 and Atp6v1b1 and Atp6v1a) or (Atp6v1d and Atp6v1h and Atp6v1f and Atp6v1e1 and Atp6v1c2 and Atp6v1g2 and Atp6v1a and Atp6v1b2) or (Atp6v1d and Atp6v1f and Atp6v1g2 and Atp6v1b1 and Atp6v1h and Atp6v1e1 and Atp6v1a and Atp6v1c1) or (Atp6v1d and Atp6v1f and Atp6v1c2 and Atp6v1a and Atp6v1e2 and Atp6v1h and Atp6v1g1 and Atp6v1b2) or (Atp6v1d and Atp6v1h and Atp6v1f and Atp6v1e1 and Atp6v1c1 and Atp6v1a and Atp6v1g1 and Atp6v1b2) or (Atp6v1d and Atp6v1h and Atp6v1f and Atp6v1b1 and Atp6v1g3 and Atp6v1e1 and Atp6v1c1 and Atp6v1a) or (Atp6v1d and Atp6v1h and Atp6v1f and Atp6v1c1 and Atp6v1b1 and Atp6v1a and Atp6v1e2 and Atp6v1g1) or (Atp6v1d and Atp6v1f and Atp6v1e1 and Atp6v1c2 and Atp6v1b1 and Atp6v1a and Atp6v1h and Atp6v1g3) or (Atp6v1d and Atp6v1h and Atp6v1f and Atp6v1g2 and Atp6v1b1 and Atp6v1e2 and Atp6v1a and Atp6v1c1) or (Atp6v1d and Atp6v1h and Atp6v1f and Atp6v1c2 and Atp6v1b1 and Atp6v1a and Atp6v1e2 and Atp6v1g1) or (Atp6v1d and Atp6v1f and Atp6v1h and Atp6v1e1 and Atp6v1c2 and Atp6v1a and Atp6v1g3 and Atp6v1b2) or (Atp6v1d and Atp6v1f and Atp6v1c2 and Atp6v1a and Atp6v1e2 and Atp6v1h and Atp6v1g3 and Atp6v1b2) or (Atp6v1d and Atp6v1f and Atp6v1g2 and Atp6v1h and Atp6v1e1 and Atp6v1a and Atp6v1b2 and Atp6v1c1) or (Atp6v1d and Atp6v1f and Atp6v1g2 and Atp6v1h and Atp6v1e1 and Atp6v1c2 and Atp6v1a and Atp6v1b2) or (Atp6v1d and Atp6v1f and Atp6v1g3 and Atp6v1c2 and Atp6v1a and Atp6v1e2 and Atp6v1h and Atp6v1b2) or (Atp6v1d and Atp6v1f and Atp6v1e1 and Atp6v1c1 and Atp6v1a and Atp6v1h and Atp6v1g3 and Atp6v1b2) or (Atp6v1d and Atp6v1h and Atp6v1f and Atp6v1g3 and Atp6v1b1 and Atp6v1e2 and Atp6v1c1 and Atp6v1a) or (Atp6v1d and Atp6v1f and Atp6v1h and Atp6v1c2 and Atp6v1b1 and Atp6v1a and Atp6v1e2 and Atp6v1g1) or (Atp6v1d and Atp6v1h and Atp6v1f and Atp6v1e2 and Atp6v1g3 and Atp6v1a and Atp6v1b2 and Atp6v1c1) or (Atp6v1d and Atp6v1h and Atp6v1f and Atp6v1c2 and Atp6v1e2 and Atp6v1g3 and Atp6v1a and Atp6v1b2) or (Atp6v1d and Atp6v1f and Atp6v1b1 and Atp6v1g1 and Atp6v1h and Atp6v1e1 and Atp6v1c1 and Atp6v1a) or (Atp6v1d and Atp6v1h and Atp6v1f and Atp6v1e1 and Atp6v1c1 and Atp6v1b1 and Atp6v1a and Atp6v1g1) or (Atp6v1d and Atp6v1f and Atp6v1g2 and Atp6v1b1 and Atp6v1a and Atp6v1e2 and Atp6v1h and Atp6v1c1) or (Atp6v1d and Atp6v1f and Atp6v1h and Atp6v1g3 and Atp6v1e1 and Atp6v1c2 and Atp6v1b1 and Atp6v1a) or (Atp6v1d and Atp6v1f and Atp6v1b1 and Atp6v1g1 and Atp6v1h and Atp6v1e1 and Atp6v1a and Atp6v1c1) or (Atp6v1d and Atp6v1f and Atp6v1g1 and Atp6v1h and Atp6v1e1 and Atp6v1a and Atp6v1b2 and Atp6v1c1) or (Atp6v1d and Atp6v1f and Atp6v1e1 and Atp6v1c2 and Atp6v1b1 and Atp6v1a and Atp6v1h and Atp6v1g1) or (Atp6v1d and Atp6v1h and Atp6v1f and Atp6v1g2 and Atp6v1c2 and Atp6v1e2 and Atp6v1a and Atp6v1b2) or (Atp6v1d and Atp6v1f and Atp6v1e1 and Atp6v1c2 and Atp6v1g2 and Atp6v1b1 and Atp6v1a and Atp6v1h) or (Atp6v1d and Atp6v1f and Atp6v1b1 and Atp6v1e2 and Atp6v1g3 and Atp6v1h and Atp6v1a and Atp6v1c1) or (Atp6v1d and Atp6v1f and Atp6v1b1 and Atp6v1g3 and Atp6v1e1 and Atp6v1c1 and Atp6v1a and Atp6v1h) or (Atp6v1d and Atp6v1h and Atp6v1f and Atp6v1g3 and Atp6v1c2 and Atp6v1b1 and Atp6v1e2 and Atp6v1a) or (Atp6v1d and Atp6v1h and Atp6v1f and Atp6v1e1 and Atp6v1b1 and Atp6v1a and Atp6v1g3 and Atp6v1c1) or (Atp6v1d and Atp6v1h and Atp6v1f and Atp6v1g3 and Atp6v1e2 and Atp6v1c1 and Atp6v1a and Atp6v1b2) or (Atp6v1d and Atp6v1f and Atp6v1e1 and Atp6v1b1 and Atp6v1a and Atp6v1h and Atp6v1g1 and Atp6v1c1) or (Atp6v1d and Atp6v1f and Atp6v1g2 and Atp6v1c2 and Atp6v1b1 and Atp6v1e2 and Atp6v1h and Atp6v1a) or (Atp6v1d and Atp6v1f and Atp6v1h and Atp6v1e1 and Atp6v1c1 and Atp6v1a and Atp6v1g3 and Atp6v1b2) or (Atp6v1d and Atp6v1f and Atp6v1c2 and Atp6v1g2 and Atp6v1e2 and Atp6v1h and Atp6v1a and Atp6v1b2) or (Atp6v1d and Atp6v1f and Atp6v1g2 and Atp6v1b1 and Atp6v1e2 and Atp6v1h and Atp6v1a and Atp6v1c1) or (Atp6v1d and Atp6v1h and Atp6v1f and Atp6v1e1 and Atp6v1a and Atp6v1g1 and Atp6v1c1 and Atp6v1b2) or (Atp6v1d and Atp6v1f and Atp6v1g2 and Atp6v1b1 and Atp6v1a and Atp6v1e2 and Atp6v1h and Atp6v1c1) or (Atp6v1d and Atp6v1f and Atp6v1g2 and Atp6v1b1 and Atp6v1h and Atp6v1e1 and Atp6v1c1 and Atp6v1a) or (Atp6v1d and Atp6v1h and Atp6v1f and Atp6v1g2 and Atp6v1e1 and Atp6v1c1 and Atp6v1a and Atp6v1b2) or (Atp6v1d and Atp6v1f and Atp6v1g2 and Atp6v1h and Atp6v1e1 and Atp6v1c1 and Atp6v1a and Atp6v1b2) or (Atp6v1d and Atp6v1f and Atp6v1g3 and Atp6v1c1 and Atp6v1a and Atp6v1e2 and Atp6v1h and Atp6v1b2) or (Atp6v1d and Atp6v1h and Atp6v1f and Atp6v1g3 and Atp6v1e1 and Atp6v1a and Atp6v1c1 and Atp6v1b2) or (Atp6v1d and Atp6v1f and Atp6v1g2 and Atp6v1c2 and Atp6v1a and Atp6v1e2 and Atp6v1h and Atp6v1b2) or (Atp6v1d and Atp6v1f and Atp6v1g3 and Atp6v1e2 and Atp6v1h and Atp6v1a and Atp6v1b2 and Atp6v1c1) or (Atp6v1d and Atp6v1f and Atp6v1g2 and Atp6v1e1 and Atp6v1a and Atp6v1h and Atp6v1b2 and Atp6v1c1) or (Atp6v1d and Atp6v1f and Atp6v1g2 and Atp6v1b1 and Atp6v1e1 and Atp6v1a and Atp6v1h and Atp6v1c1) or (Atp6v1d and Atp6v1f and Atp6v1h and Atp6v1c2 and Atp6v1a and Atp6v1e2 and Atp6v1g1 and Atp6v1b2) or (Atp6v1d and Atp6v1f and Atp6v1g3 and Atp6v1c1 and Atp6v1b1 and Atp6v1a and Atp6v1e2 and Atp6v1h) or (Atp6v1d and Atp6v1h and Atp6v1f and Atp6v1g2 and Atp6v1b1 and Atp6v1e2 and Atp6v1a and Atp6v1c1) or (Atp6v1d and Atp6v1f and Atp6v1g3 and Atp6v1a and Atp6v1e2 and Atp6v1h and Atp6v1c1 and Atp6v1b2) or (Atp6v1d and Atp6v1f and Atp6v1g3 and Atp6v1e1 and Atp6v1c1 and Atp6v1b1 and Atp6v1a and Atp6v1h) or (Atp6v1d and Atp6v1h and Atp6v1f and Atp6v1g3 and Atp6v1e1 and Atp6v1c2 and Atp6v1b1 and Atp6v1a) or (Atp6v1d and Atp6v1f and Atp6v1h and Atp6v1g3 and Atp6v1e1 and Atp6v1a and Atp6v1c1 and Atp6v1b2) or (Atp6v1d and Atp6v1h and Atp6v1f and Atp6v1g2 and Atp6v1e2 and Atp6v1a and Atp6v1b2 and Atp6v1c1) or (Atp6v1d and Atp6v1f and Atp6v1h and Atp6v1b1 and Atp6v1a and Atp6v1e2 and Atp6v1g1 and Atp6v1c1) or (Atp6v1d and Atp6v1f and Atp6v1h and Atp6v1g3 and Atp6v1e1 and Atp6v1c1 and Atp6v1a and Atp6v1b2) or (Atp6v1d and Atp6v1f and Atp6v1e1 and Atp6v1c2 and Atp6v1g2 and Atp6v1a and Atp6v1h and Atp6v1b2) or (Atp6v1d and Atp6v1f and Atp6v1c1 and Atp6v1g2 and Atp6v1b1 and Atp6v1a and Atp6v1e2 and Atp6v1h) or (Atp6v1d and Atp6v1h and Atp6v1f and Atp6v1g3 and Atp6v1c2 and Atp6v1e2 and Atp6v1a and Atp6v1b2) or (Atp6v1d and Atp6v1f and Atp6v1h and Atp6v1e1 and Atp6v1c2 and Atp6v1b1 and Atp6v1a and Atp6v1g3) or (Atp6v1d and Atp6v1h and Atp6v1f and Atp6v1e1 and Atp6v1c2 and Atp6v1b1 and Atp6v1a and Atp6v1g1) or (Atp6v1d and Atp6v1f and Atp6v1c1 and Atp6v1a and Atp6v1e2 and Atp6v1h and Atp6v1g3 and Atp6v1b2) or (Atp6v1d and Atp6v1f and Atp6v1e1 and Atp6v1a and Atp6v1h and Atp6v1g1 and Atp6v1c1 and Atp6v1b2) or (Atp6v1d and Atp6v1h and Atp6v1f and Atp6v1g2 and Atp6v1e1 and Atp6v1b1 and Atp6v1a and Atp6v1c1) or (Atp6v1d and Atp6v1f and Atp6v1g2 and Atp6v1h and Atp6v1e1 and Atp6v1c2 and Atp6v1b1 and Atp6v1a) or (Atp6v1d and Atp6v1f and Atp6v1c1 and Atp6v1a and Atp6v1e2 and Atp6v1h and Atp6v1g1 and Atp6v1b2) or (Atp6v1d and Atp6v1f and Atp6v1b1 and Atp6v1a and Atp6v1e2 and Atp6v1h and Atp6v1g1 and Atp6v1c1) or (Atp6v1d and Atp6v1f and Atp6v1g2 and Atp6v1e2 and Atp6v1h and Atp6v1c1 and Atp6v1a and Atp6v1b2) or (Atp6v1d and Atp6v1h and Atp6v1f and Atp6v1e1 and Atp6v1c2 and Atp6v1g2 and Atp6v1b1 and Atp6v1a) or (Atp6v1d and Atp6v1h and Atp6v1f and Atp6v1e2 and Atp6v1g3 and Atp6v1c1 and Atp6v1a and Atp6v1b2) or (Atp6v1d and Atp6v1f and Atp6v1e1 and Atp6v1b1 and Atp6v1a and Atp6v1h and Atp6v1g3 and Atp6v1c1) or (Atp6v1d and Atp6v1h and Atp6v1f and Atp6v1c1 and Atp6v1a and Atp6v1e2 and Atp6v1g1 and Atp6v1b2) or (Atp6v1d and Atp6v1f and Atp6v1g2 and Atp6v1e1 and Atp6v1c1 and Atp6v1a and Atp6v1h and Atp6v1b2) or (Atp6v1d and Atp6v1f and Atp6v1g1 and Atp6v1h and Atp6v1e1 and Atp6v1c1 and Atp6v1a and Atp6v1b2) or (Atp6v1d and Atp6v1h and Atp6v1f and Atp6v1e1 and Atp6v1c1 and Atp6v1g2 and Atp6v1b1 and Atp6v1a) or (Atp6v1d and Atp6v1f and Atp6v1g3 and Atp6v1b1 and Atp6v1a and Atp6v1e2 and Atp6v1h and Atp6v1c1) or (Atp6v1d and Atp6v1f and Atp6v1g3 and Atp6v1e1 and Atp6v1c2 and Atp6v1a and Atp6v1h and Atp6v1b2) or (Atp6v1d and Atp6v1f and Atp6v1g2 and Atp6v1a and Atp6v1e2 and Atp6v1h and Atp6v1c1 and Atp6v1b2) or (Atp6v1d and Atp6v1f and Atp6v1g2 and Atp6v1c2 and Atp6v1e2 and Atp6v1h and Atp6v1a and Atp6v1b2) or (Atp6v1d and Atp6v1f and Atp6v1h and Atp6v1c1 and Atp6v1b1 and Atp6v1a and Atp6v1e2 and Atp6v1g1) or (Atp6v1d and Atp6v1h and Atp6v1f and Atp6v1e1 and Atp6v1c2 and Atp6v1a and Atp6v1g3 and Atp6v1b2) or (Atp6v1d and Atp6v1h and Atp6v1f and Atp6v1c2 and Atp6v1g2 and Atp6v1b1 and Atp6v1e2 and Atp6v1a) or (Atp6v1d and Atp6v1f and Atp6v1g2 and Atp6v1e1 and Atp6v1a and Atp6v1h and Atp6v1b2 and Atp6v1c1) or (Atp6v1d and Atp6v1f and Atp6v1g2 and Atp6v1c2 and Atp6v1b1 and Atp6v1a and Atp6v1e2 and Atp6v1h) or (Atp6v1d and Atp6v1f and Atp6v1h and Atp6v1e1 and Atp6v1c2 and Atp6v1a and Atp6v1g1 and Atp6v1b2) or (Atp6v1d and Atp6v1f and Atp6v1c2 and Atp6v1g2 and Atp6v1b1 and Atp6v1a and Atp6v1e2 and Atp6v1h) or (Atp6v1d and Atp6v1h and Atp6v1f and Atp6v1c2 and Atp6v1g2 and Atp6v1e2 and Atp6v1a and Atp6v1b2) or (Atp6v1d and Atp6v1f and Atp6v1b1 and Atp6v1e2 and Atp6v1g3 and Atp6v1h and Atp6v1c1 and Atp6v1a) or (Atp6v1d and Atp6v1f and Atp6v1h and Atp6v1e1 and Atp6v1c2 and Atp6v1g2 and Atp6v1a and Atp6v1b2) or (Atp6v1d and Atp6v1f and Atp6v1g2 and Atp6v1e1 and Atp6v1c2 and Atp6v1b1 and Atp6v1a and Atp6v1h) or (Atp6v1d and Atp6v1h and Atp6v1f and Atp6v1e1 and Atp6v1c1 and Atp6v1g2 and Atp6v1a and Atp6v1b2) or (Atp6v1d and Atp6v1f and Atp6v1h and Atp6v1a and Atp6v1e2 and Atp6v1g1 and Atp6v1c1 and Atp6v1b2) or (Atp6v1d and Atp6v1f and Atp6v1g2 and Atp6v1e2 and Atp6v1h and Atp6v1c1 and Atp6v1a and Atp6v1b2) or (Atp6v1d and Atp6v1f and Atp6v1g2 and Atp6v1b1 and Atp6v1e2 and Atp6v1h and Atp6v1a and Atp6v1c1) or (Atp6v1d and Atp6v1f and Atp6v1g2 and Atp6v1b1 and Atp6v1e2 and Atp6v1h and Atp6v1c1 and Atp6v1a) or (Atp6v1d and Atp6v1f and Atp6v1c1 and Atp6v1b1 and Atp6v1a and Atp6v1e2 and Atp6v1h and Atp6v1g3) or (Atp6v1d and Atp6v1f and Atp6v1g2 and Atp6v1e1 and Atp6v1c2 and Atp6v1a and Atp6v1h and Atp6v1b2) or (Atp6v1d and Atp6v1f and Atp6v1h and Atp6v1c1 and Atp6v1a and Atp6v1e2 and Atp6v1g1 and Atp6v1b2) or (Atp6v1d and Atp6v1f and Atp6v1g3 and Atp6v1c2 and Atp6v1e2 and Atp6v1h and Atp6v1a and Atp6v1b2) or (Atp6v1d and Atp6v1f and Atp6v1c1 and Atp6v1b1 and Atp6v1a and Atp6v1e2 and Atp6v1h and Atp6v1g1) or (Atp6v1d and Atp6v1f and Atp6v1e1 and Atp6v1c1 and Atp6v1b1 and Atp6v1a and Atp6v1h and Atp6v1g1) or (Atp6v1d and Atp6v1h and Atp6v1f and Atp6v1g2 and Atp6v1e1 and Atp6v1c2 and Atp6v1b1 and Atp6v1a) or (Atp6v1d and Atp6v1f and Atp6v1c2 and Atp6v1b1 and Atp6v1a and Atp6v1e2 and Atp6v1h and Atp6v1g1) or (Atp6v1d and Atp6v1f and Atp6v1g3 and Atp6v1e1 and Atp6v1c2 and Atp6v1b1 and Atp6v1a and Atp6v1h) or (Atp6v1d and Atp6v1f and Atp6v1g2 and Atp6v1b1 and Atp6v1e1 and Atp6v1a and Atp6v1h and Atp6v1c1) or (Atp6v1d and Atp6v1h and Atp6v1f and Atp6v1e1 and Atp6v1g2 and Atp6v1a and Atp6v1c1 and Atp6v1b2) or (Atp6v1d and Atp6v1h and Atp6v1f and Atp6v1b1 and Atp6v1e2 and Atp6v1g3 and Atp6v1a and Atp6v1c1) or (Atp6v1d and Atp6v1f and Atp6v1g2 and Atp6v1a and Atp6v1e2 and Atp6v1h and Atp6v1c1 and Atp6v1b2) or (Atp6v1d and Atp6v1h and Atp6v1f and Atp6v1c2 and Atp6v1b1 and Atp6v1e2 and Atp6v1g3 and Atp6v1a) or (Atp6v1d and Atp6v1h and Atp6v1f and Atp6v1g3 and Atp6v1b1 and Atp6v1e2 and Atp6v1a and Atp6v1c1) or (Atp6v1d and Atp6v1f and Atp6v1a and Atp6v1e2 and Atp6v1h and Atp6v1g3 and Atp6v1c1 and Atp6v1b2) or (Atp6v1d and Atp6v1f and Atp6v1g2 and Atp6v1c1 and Atp6v1b1 and Atp6v1a and Atp6v1e2 and Atp6v1h) or (Atp6v1d and Atp6v1h and Atp6v1f and Atp6v1e1 and Atp6v1c2 and Atp6v1b1 and Atp6v1a and Atp6v1g3) or (Atp6v1d and Atp6v1h and Atp6v1f and Atp6v1e1 and Atp6v1b1 and Atp6v1a and Atp6v1g1 and Atp6v1c1) or (Atp6v1d and Atp6v1h and Atp6v1f and Atp6v1e1 and Atp6v1a and Atp6v1g3 and Atp6v1c1 and Atp6v1b2) or (Atp6v1d and Atp6v1f and Atp6v1h and Atp6v1e1 and Atp6v1c2 and Atp6v1b1 and Atp6v1a and Atp6v1g1) or (Atp6v1d and Atp6v1f and Atp6v1b1 and Atp6v1a and Atp6v1e2 and Atp6v1h and Atp6v1g3 and Atp6v1c1) or (Atp6v1d and Atp6v1f and Atp6v1c2 and Atp6v1b1 and Atp6v1a and Atp6v1e2 and Atp6v1h and Atp6v1g3) or (Atp6v1d and Atp6v1h and Atp6v1f and Atp6v1g3 and Atp6v1e1 and Atp6v1c1 and Atp6v1b1 and Atp6v1a) or (Atp6v1d and Atp6v1f and Atp6v1g2 and Atp6v1b1 and Atp6v1e1 and Atp6v1c1 and Atp6v1a and Atp6v1h) or (Atp6v1d and Atp6v1h and Atp6v1f and Atp6v1g2 and Atp6v1e1 and Atp6v1c2 and Atp6v1a and Atp6v1b2) or (Atp6v1d and Atp6v1f and Atp6v1b1 and Atp6v1g3 and Atp6v1h and Atp6v1e1 and Atp6v1c1 and Atp6v1a))

10. BiGGRxn76
   hyaluronan [cytosol] ⇌ hyaluronan [lysosome]
   Genes: Hyal2 or Hyal1 or Hyal3 or Hyal4 or Cemip2 or LOC100759710 or LOC100759996 or LOC100760289 or Cemip or LOC100764094 or LOC100767253 or LOC103158809

11. choline phosphate intracellular transport
   choline phosphate c5h13no4p [cytosol] ⇌ choline phosphate c5h13no4p [lysosome]

12. CoA transport in lysosome via diffusion
   CoA [cytosol] ⇌ CoA [lysosome]

13. chondroitin sulfate A transport, extracellular to lysosome
   chondroitin sulfate a (galnac4s-glca) proteoglycan [extracellular space] → chondroitin sulfate a (galnac4s-glca) proteoglycan [lysosome]

14. chondroitin sulfate B transport, extracellular to lysosome
   chondroitin sulfate b / dermatan sulfate (idoa2s-galnac4s) proteoglycan [extracellular space] → chondroitin sulfate b / dermatan sulfate (idoa2s-galnac4s) proteoglycan [lysosome]

15. chondroitin sulfate C transport, extracellular to lysosome
   chondroitin sulfate c (galnac6s-glca) proteoglycan [extracellular space] → chondroitin sulfate c (galnac6s-glca) proteoglycan [lysosome]

16. chondroitin sulfate D transport, extracellular to lysosome
   chondroitin sulfate d (glcnac6s-glca2s) proteoglycan [extracellular space] → chondroitin sulfate d (glcnac6s-glca2s) proteoglycan [lysosome]

17. chondroitin sulfate E transport, extracellular to lysosome
   chondroitin sulfate e (galnac4,6dis-glca) proteoglycan [extracellular space] → chondroitin sulfate e (galnac4,6dis-glca) proteoglycan [lysosome]

18. dihydrofolate reversible lysosomal transport
   7,8-dihydrofolate [cytosol] ⇌ 7,8-dihydrofolate [lysosome]

19. L-fucose efflux from lysosome
   l-fucose [lysosome] → l-fucose [cytosol]

20. galactose efflux from lysosome
   d-galactose [lysosome] → d-galactose [cytosol]

21. globoside intracellular transport
   globoside [cytosol] ⇌ globoside [lysosome]

22. glucose efflux from lysosome
   d-glucose [lysosome] → d-glucose [cytosol]

23. glucuronate transport, lysososme
   H+ [cytosol] + d-glucuronate [cytosol] ⇌ H+ [lysosome] + d-glucuronate [lysosome]
   Genes: Slc17a5

24. Glutamate transport, lysosomal
   l-glutamate(1-) [lysosome] → l-glutamate(1-) [cytosol]

25. Ganglioside Gm1 Endocytosis
   ganglioside gm1 [extracellular space] → ganglioside gm1 [lysosome]

26. guanosine facilated transport from lysosome
   guanosine [lysosome] ⇌ guanosine [cytosol]
   Genes: Slc29a3

27. H2O transport, lysosomal
   h2o [cytosol] ⇌ h2o [lysosome]

28. heparan sulfate transport, extracellular to lysosome
   heparan sulfate proteoglycan [extracellular space] → heparan sulfate proteoglycan [lysosome]

29. iduronate transport into lysososme
   H+ [cytosol] + l-iduronate [cytosol] ⇌ H+ [lysosome] + l-iduronate [lysosome]
   Genes: Slc17a5

30. keratan sulfate II (core 2) transport, extracellular to lysosome
   keratan sulfate ii (core 2-linked) [extracellular space] → keratan sulfate ii (core 2-linked) [lysosome]

31. keratan sulfate II (core 4) transport, extracellular to lysosome
   keratan sulfate ii (core 4-linked) [extracellular space] → keratan sulfate ii (core 4-linked) [lysosome]

32. keratan sulfate I transport, extracellular to lysosome
   keratan sulfate i [extracellular space] → keratan sulfate i [lysosome]

33. lactose transport from cytosol to lysosome (via autophagocytosis)
   lactose [cytosol] → lactose [lysosome]

34. mannose efflux from lysosome
   d-mannose [lysosome] → d-mannose [cytosol]

35. n2m2nmasn transport, extracellular to lysosome
   n-acetyl-beta-d-glucosaminyl-1,2-alpha-d-mannosyl-1,3-(n-acetyl-beta-d-glucosaminyl-1,2-alpha-d-mannosyl-1,6)-(n-acetyl-beta-d-glucosaminyl-1,4)-beta-d-mannosyl-1,4-n-acetyl-beta-d-glucosaminyl-r [extracellular space] → n-acetyl-beta-d-glucosaminyl-1,2-alpha-d-mannosyl-1,3-(n-acetyl-beta-d-glucosaminyl-1,2-alpha-d-mannosyl-1,6)-(n-acetyl-beta-d-glucosaminyl-1,4)-beta-d-mannosyl-1,4-n-acetyl-beta-d-glucosaminyl-r [lysosome]

36. fatty acid intracellular transport
   rtotal c [cytosol] ⇌ rtotal c [lysosome]

37. s2l2fn2m2masn transport, extracellular to lysosome
   pa6 [extracellular space] → pa6 [lysosome]

38. Sulfate transport (lysosome)
   sulfate [lysosome] ⇌ sulfate [cytosol]

39. sphingosine intracellular transport
   sphingosine cytosol [cytosol] ⇌ sphingosine cytosol [lysosome]

40. sphingomyelin intracellular transport
   sphingomyelin betaine [cytosol] ⇌ sphingomyelin betaine [lysosome]

41. SameRxns112
   amp c10h12n5o7p [lysosome] ⇌ amp c10h12n5o7p [cytosol]

42. SameRxns113
   deoxyguanosine [lysosome] ⇌ deoxyguanosine [cytosol]

43. SameRxns114
   DGMP [lysosome] ⇌ dgmp c10h12n5o7p [cytosol]

44. SameRxns115
   gmp c10h12n5o8p [lysosome] ⇌ gmp c10h12n5o8p [cytosol]

45. SameRxns116
   2-deoxyadenosine [lysosome] ⇌ deoxyadenosine [cytosol]

46. SameRxns119
   ump c9h11n2o9p [lysosome] ⇌ ump c9h11n2o9p [cytosol]

47. SameRxns120
   2'-deoxycytidine [lysosome] ⇌ deoxycytidine [cytosol]

48. SameRxns121
   dtmp c10h13n2o8p [lysosome] ⇌ dtmp c10h13n2o8p [cytosol]

49. 5,6,7,8-Tetrahydrofolate transport, diffusion, lysosomal
   5,6,7,8-tetrahydrofolate [cytosol] ⇌ 5,6,7,8-tetrahydrofolate [lysosome]

50. thymidine facilated transport from lysosome
   thymidine c10h14n2o5 [lysosome] ⇌ thymidine c10h14n2o5 [cytosol]
   Genes: Slc29a3

51. Uridine facilated transport from lysosome
   uridine [lysosome] ⇌ uridine [cytosol]
   Genes: Slc29a3

52. cholesterol vesicular transport
   chsterol c [lysosome] ⇌ chsterol c [cytosol]

53. Facilitated diffusion
   phosphate [lysosome] → phosphate [cytosol]

54. Xylose efflux from lysosome
   aldehydo-d-xylose [lysosome] → aldehydo-d-xylose [cytosol]

55. dCMP transport to lysosol
   dcmp c9h12n3o7p [cytosol] ⇌ DCMP [lysosome]

56. Transport of Dephospho Coenzyme A via Diffusion, Lysosomal
   dephospho coenzyme a [lysosome] ⇌ dephospho-coa [cytosol]

57. HMR_8491
   damp c10h12n5o6p [cytosol] ⇌ damp(2-) [lysosome]

58. Transport of Gd1B
   gd1b [cytosol] ⇌ gd1b [lysosome]

59. Adenosine 3', 5'-Bisphosphate Lysosome Transport
   adenosine 3',5'-bismonophosphate [lysosome] → adenosine 3',5'-bismonophosphate [cytosol]

Subsystem: TRANSPORT, LYSOSOMAL